Arginine and proline metabolism in Ruminococcus bromii
Subsystem of 40518.0 (lanl/friendlyNets), a genome-scale metabolic model of Ruminococcus bromii. It holds 15 reactions and 14 genes.
The model file names no subsystems; reactions are grouped by the subsystem or pathway that their identifiers have in BiGG, VMH, KEGG or MetaCyc, so a group may be only a fragment of its pathway.

reaction | equation | compartment | EC | gene rule | PMID
N2-Acetyl-L-ornithine:2-oxoglutarate aminotransferase | 2-Oxoglutarate + N-Acetylornithine ⇌ 2-Acetamido-5-oxopentanoate + L-Glutamate | cytosol | 2.6.1.11 | WP_207660119.1 | -
ATP:L-glutamate 5-phosphotransferase | L-Glutamate + ATP → L-Glutamyl 5-phosphate + ADP | cytosol | 2.7.2.11 | WP_117885803.1 | -
L-glutamate-5-semialdehyde:NADP+ 5-oxidoreductase (phosphorylating) | NADPH + H+ + L-Glutamyl 5-phosphate → L-Glutamate5-semialdehyde + NADP + Phosphate | cytosol | 1.2.1.41 | WP_117885801.1 | -
L-glutamate 5-semialdehyde dehydratase (spontaneous) | L-Glutamate5-semialdehyde → H2O + H+ + 1-Pyrroline-5-carboxylate | cytosol | - | - | -
L-Proline:NADP+ 5-oxidoreductase | NADP + L-Proline ⇌ 1-Pyrroline-5-carboxylate + NADPH + 2 H+ | cytosol | 1.5.1.2 | WP_117885976.1 | -
L-Proline:NAD+ 5-oxidoreductase | NAD + L-Proline ⇌ NADH + 2 H+ + 1-Pyrroline-5-carboxylate | cytosol | 1.5.1.2 | WP_117885976.1 | -
Acetyl-CoA:L-glutamate N-acetyltransferase | Acetyl-CoA + L-Glutamate → N-Acetyl-L-glutamate + CoA + H+ | cytosol | 2.3.1.1 | WP_117885562.1 or WP_117886170.1 or WP_242990325.1 or WP_117886252.1 or QDI94_RS06145 [WP_021883563.1] or WP_242990335.1 | -
N2-Acetyl-L-ornithine:L-glutamate N-acetyltransferase | N-Acetylornithine + L-Glutamate ⇌ Ornithine + N-Acetyl-L-glutamate | cytosol | 2.3.1.35 | WP_117885562.1 | -
L-ornithine carboxy-lyase (putrescine-forming) | Ornithine + H+ → Putrescine + CO2 | cytosol | 4.1.1.17 | WP_270204185.1 | -
carboxyspermidine:NADP+ oxidoreductase | NADPH + H+ + Putrescine + L-Aspartate4-semialdehyde → H2O + NADP + (2S)-2-amino-5-[(3-aminopropyl)amino]pentanoate | cytosol | 1.5.1.-, 1.5.1.43 | - | -
carboxyspermidine carboxy-lyase (spermidine-forming) | (2S)-2-amino-5-[(3-aminopropyl)amino]pentanoate + H+ → CO2 + Spermidine | cytosol | 4.1.1.-, 4.1.1.96 | - | -
Carbamoyl-phosphate:L-ornithine carbamoyltransferase | Ornithine + Carbamoylphosphate → Phosphate + H+ + Citrulline | cytosol | 2.1.3.3 | WP_117885560.1 | -
ATP:N-acetyl-L-glutamate 5-phosphotransferase | ATP + N-Acetyl-L-glutamate ⇌ n-acetylglutamyl-phosphate + ADP | cytosol | 2.7.2.8 | WP_117519499.1 | -
N-acetyl-L-glutamate-5-semialdehyde:NADP+ 5-oxidoreductase (phosphrylating) | NADPH + H+ + n-acetylglutamyl-phosphate → NADP + Phosphate + 2-Acetamido-5-oxopentanoate | cytosol | 1.2.1.38 | WP_117885565.1 | -
L-arginine carboxy-lyase (agmatine-forming) | L-Arginine + H+ → Agmatine + CO2 | cytosol | 4.1.1.19 | WP_270204185.1 | -